One subsystem of AGORA2 Streptococcus agalactiae GB00247, a genome-scale metabolic model of Streptococcus agalactiae GB00247, version 2.01: 19 reactions and 32 genes.

reaction | equation | compartment | EC | gene rule | PMID
5-dehydro-D-gluconate reductase | 5-Dehydro-D-gluconate + H+ + NADPH <=> D-gluconate + NADP+ | cytosol | 1.1.1.69 | WP_000139169.1 | -
Deoxyribokinase | ATP + 2-deoxy-D-ribose => 2-deoxy-D-ribose 5-phosphate(2-) + ADP + H+ | cytosol | 2.7.1.15 | WP_000065860.1 or SAG0321_RS116315 | -
2-Deoxy-D-ribose-5-phosphate acetaldehyde-lyase | 2-deoxy-D-ribose 5-phosphate(2-) <=> Acetaldehyde + Glyceraldehyde 3-phosphate | cytosol | 4.1.2.4 | SAG0321_RS118375 | -
2-dehydro-3-deoxy-D-gluconate-6-phosphate | 2-Dehydro-3-deoxy-D-gluconate 6-phosphate <=> Glyceraldehyde 3-phosphate + Pyruvate | cytosol | 4.1.2.14 | 1154912.3.1648_1.peg or 1154912.3.1864_1.peg | -
Transaldolase | Glyceraldehyde 3-phosphate + Sedoheptulose 7-phosphate <=> D-Erythrose 4-phosphate + D-Fructose 6-phosphate | cytosol | 2.2.1.2 | 1154912.3.1141_41.peg | -
Sedoheptulose 1,7-bisphosphate D-glyceraldehyde-3-phosphate-lyase | Sedoheptulose 1,7-bisphosphate <=> Dihydroxyacetone phosphate + D-Erythrose 4-phosphate | cytosol | 4.1.2.13 | SAG0321_RS116355 | -
Transketolase | D-Erythrose 4-phosphate + D-xylulose 5-phosphate(2-) <=> D-Fructose 6-phosphate + Glyceraldehyde 3-phosphate | cytosol | 2.2.1.1 | 1154912.3.591_44.peg or 1154912.3.592_43.peg or 1154912.3.691_42.peg | -
Transketolase | alpha-D-Ribose 5-phosphate + D-xylulose 5-phosphate(2-) <=> Glyceraldehyde 3-phosphate + Sedoheptulose 7-phosphate | cytosol | 2.2.1.1 | 1154912.3.591_44.peg or 1154912.3.592_43.peg or 1154912.3.691_42.peg | -
ATPSedoheptulose 7-phosphate 1-phosphotransferase | ATP + Sedoheptulose 7-phosphate => ADP + H+ + Sedoheptulose 1,7-bisphosphate | cytosol | 2.7.1.11 | SAG0321_RS112910 or SAG0321_RS114260 | -
2-Deoxy-D-Ribose 1-Phosphate 1, 5-Phosphomutase Ec:5.4.2.7 | 2-Deoxy-D-ribose 1-phosphate <=> 2-deoxy-D-ribose 5-phosphate(2-) | cytosol | 5.4.2.7 | SAG0321_RS117410 or SAG0321_RS118380 or SAG0321_RS119740 or WP_000077191.1_B or WP_000077191.1_A or WP_000530457.1 | -
ATP:Sedoheptulose 1-Phosphotransferase | Sedoheptulose + ATP <=> Sedoheptulose 1-phosphate + ADP + H+ | cytosol | 2.7.1.3 | SAG0321_RS112955 | -
Phosphopentomutase | alpha-D-Ribose 1-phosphate <=> alpha-D-Ribose 5-phosphate | cytosol | 5.4.2.-, 5.4.2.2, 5.4.2.7 | SAG0321_RS119740 or SAG0321_RS117410 or SAG0321_RS118380 or WP_000530457.1 or WP_000077191.1_B or WP_000077191.1_A | -
Phosphoribosylpyrophosphate Synthetase | ATP + alpha-D-Ribose 5-phosphate <=> AMP + H+ + 5-Phospho-alpha-D-ribose 1-diphosphate | cytosol | 2.7.6.1 | SAG0321_RS113735 or SAG0321_RS119025 | -
Ribose-5-Phosphate Isomerase | alpha-D-Ribose 5-phosphate <=> D-ribulose 5-phosphate(2-) | cytosol | 5.3.1.6 | 1154912.3.46_39.peg | -
Ribulose 5-Phosphate 3-Epimerase | D-ribulose 5-phosphate(2-) <=> D-xylulose 5-phosphate(2-) | cytosol | 5.1.3.1 | (SAG0321_RS114505 or WP_000106179.1) or (WP_000139165.1 or SAG0321_RS119830) | -
D-Xylulose 5-phosphate D-glyceraldehyde-3-phosphate-lyase | phosphate + D-xylulose 5-phosphate(2-) => Acetyl phosphate + Glyceraldehyde 3-phosphate + H2O | cytosol | 4.1.2.22 | SAG0321_RS114395 or WP_001288409.1 | -
Ribokinase | ATP + D-ribose => ADP + H+ + alpha-D-Ribose 5-phosphate | cytosol | 2.7.1.15 | SAG0321_RS116315 or WP_000065860.1 | -
D-Ribulokinase | ATP + D-ribulose => ADP + H+ + D-ribulose 5-phosphate(2-) | cytosol | 2.7.1.47 | WP_000280427.1 or SAG0321_RS112555 | -
Xylulokinase | ATP + D-xylulose => ADP + H+ + D-xylulose 5-phosphate(2-) | cytosol | 2.7.1.17 | SAG0321_RS114375 | -

Genes: WP_000139169.1, WP_000065860.1, SAG0321_RS116315, SAG0321_RS118375, 1154912.3.1648_1.peg, 1154912.3.1864_1.peg, SAG0321_RS116355, SAG0321_RS112955, SAG0321_RS112910, SAG0321_RS114260, SAG0321_RS119740, SAG0321_RS117410, SAG0321_RS118380, WP_000530457.1, WP_000077191.1_B, WP_000077191.1_A, SAG0321_RS113735, SAG0321_RS119025, WP_000280427.1, SAG0321_RS112555, SAG0321_RS114505, WP_000106179.1, WP_000139165.1, SAG0321_RS119830, 1154912.3.46_39.peg, 1154912.3.1141_41.peg, 1154912.3.591_44.peg, 1154912.3.592_43.peg, 1154912.3.691_42.peg, SAG0321_RS114395, WP_001288409.1, SAG0321_RS114375

Subsystem: Pentose phosphate pathway